One subsystem of Thiobacillus_denitrificans_ATCC_25259_SEED_model (yw595/SEED), a genome-scale metabolic model of Thiobacillus denitrificans ATCC 25259: 8 reactions and 5 genes.

reaction | equation | compartment | EC | gene rule | PMID
GTP 7,8-8,9-dihydrolase (pyrophosphate-forming) | 3 H2O + GTP → PPi + Formate + H+ + 2,5-Diamino-6-(5'-phosphoribosylamino)-4-pyrimidineone | cytosol | 3.5.4.25 | peg.2079 | -
2,5-Diamino-6-hydroxy-4-(5-phosphoribosylamino)-pyrimidine | H2O + H+ + 2,5-Diamino-6-(5'-phosphoribosylamino)-4-pyrimidineone → NH3 + 5-Amino-6--5-phosphoribosylaminouracil | cytosol | 3.5.4.26 | peg.1703 | -
5-amino-6-(5-phosphoribitylamino)uracil:NADP+ 1'-oxidoreductase | NADP + 5-Amino-6--5-phosphoribitylaminouracil ⇌ NADPH + H+ + 5-Amino-6--5-phosphoribosylaminouracil | cytosol | 1.1.1.193 | peg.1703 | -
3,4-Dihydroxy-2-butanone 4-phosphate synthase | D-Ribulose5-phosphate → Formate + H+ + 3-4-dihydroxy-2-butanone4-phosphate | cytosol | 4.1.99.12 | peg.2079 | -
6,7-Dimethyl-8-(1-D-ribityl)lumazine:6,7-dimethyl-8-(1-D-ribityl) | 4--1-D-Ribitylamino-5-aminouracil + 3-4-dihydroxy-2-butanone4-phosphate ⇌ 2 H2O + Phosphate + H+ + 6-7-Dimethyl-8--1-D-ribityllumazine | cytosol | 2.5.1.78 | peg.2080 | -
6,7-Dimethyl-8-(1-D-ribityl)lumazine:6,7-dimethyl-8-(1-D-ribityl) | 2 6-7-Dimethyl-8--1-D-ribityllumazine → Riboflavin + 4--1-D-Ribitylamino-5-aminouracil | cytosol | 2.5.1.9 | peg.2078 | -
ATP:riboflavin 5'-phosphotransferase | ATP + Riboflavin ⇌ ADP + FMN | cytosol | 2.7.1.26 | peg.1953 | -
ATP:FMN adenylyltransferase | ATP + FMN → PPi + FAD | cytosol | 2.7.7.2 | peg.1953 | -

Subsystem: Riboflavin, FMN and FAD metabolism